A KEGG organism pathway
Organism: Thalassotalea sp. LPB0316 (Prokaryotes > Bacteria > other Gammaproteobacteria > Thalassotalea)
Genes are placed on KEGG's reference pathway by orthology. The organism may not use every step.

Reaction sequence 1
1) D-Erythrose 4-phosphate <=> 4-Phospho-D-erythronate. D-Erythrose 4-phosphate + NAD+ + H2O <=> 4-Phospho-D-erythronate + NADH + H+ (R01825, EC 1.2.1.72). Catalysed by D-erythrose 4-phosphate dehydrogenase: epd (LP316_13800).
2) 4-Phospho-D-erythronate <=> 2-Oxo-3-hydroxy-4-phosphobutanoate. 4-Phospho-D-erythronate + NAD+ <=> 2-Oxo-3-hydroxy-4-phosphobutanoate + NADH + H+ (R04210, EC 1.1.1.290). Catalysed by erythronate-4-phosphate dehydrogenase: LP316_13410.
3) 2-Oxo-3-hydroxy-4-phosphobutanoate <=> O-Phospho-4-hydroxy-L-threonine. O-Phospho-4-hydroxy-L-threonine + 2-Oxoglutarate <=> 2-Oxo-3-hydroxy-4-phosphobutanoate + L-Glutamate (R05085, EC 2.6.1.52). Catalysed by phosphoserine aminotransferase: serC (LP316_10690).
4) O-Phospho-4-hydroxy-L-threonine => 2-Amino-3-oxo-4-phosphonooxybutyrate. O-Phospho-4-hydroxy-L-threonine + NAD+ <=> 2-Amino-3-oxo-4-phosphonooxybutyrate + NADH + H+ (R05681, EC 1.1.1.262). Catalysed by 4-hydroxythreonine-4-phosphate dehydrogenase: pdxA (LP316_04900).
5) 2-Amino-3-oxo-4-phosphonooxybutyrate => 3-Amino-2-oxopropyl phosphate. 2-Amino-3-oxo-4-phosphonooxybutyrate <=> 3-Amino-2-oxopropyl phosphate + CO2 (R07406, EC 1.1.1.262). Catalysed by 4-hydroxythreonine-4-phosphate dehydrogenase: pdxA.
6) 3-Amino-2-oxopropyl phosphate => Pyridoxine phosphate. 3-Amino-2-oxopropyl phosphate + 1-Deoxy-D-xylulose 5-phosphate <=> Pyridoxine phosphate + Orthophosphate + 2 H2O (R05838, EC 2.6.99.2). Catalysed by pyridoxine 5-phosphate synthase: pdxJ (LP316_14985).
7) Pyridoxine phosphate => Pyridoxal phosphate. Pyridoxine phosphate + Oxygen <=> Hydrogen peroxide + Pyridoxal phosphate (R00278, EC 1.4.3.5). Catalysed by pyridoxamine 5'-phosphate oxidase: pdxH (LP316_06610).

Further reactions
- O-Phospho-4-hydroxy-L-threonine => 4-Hydroxy-L-threonine. O-Phospho-4-hydroxy-L-threonine + H2O <=> 4-Hydroxy-L-threonine + Orthophosphate (R05086, EC 4.2.3.1). Catalysed by threonine synthase: thrC (LP316_15740).
- Pyridoxine <=> Pyridoxal. Pyridoxine + Oxygen <=> Pyridoxal + Hydrogen peroxide (R01711, EC 1.4.3.5). Catalysed by pyridoxamine 5'-phosphate oxidase: pdxH.
- Pyridoxamine phosphate => Pyridoxal phosphate. Pyridoxamine phosphate + H2O + Oxygen <=> Pyridoxal phosphate + Ammonia + Hydrogen peroxide (R00277, EC 1.4.3.5). Catalysed by pyridoxamine 5'-phosphate oxidase: pdxH.
- Pyridoxamine <=> Pyridoxal. Pyridoxamine + H2O + Oxygen <=> Pyridoxal + Ammonia + Hydrogen peroxide (R01710, EC 1.4.3.5). Catalysed by pyridoxamine 5'-phosphate oxidase: pdxH.

The pathway described above: Vitamin B6 metabolism - Thalassotalea sp. LPB0316
KEGG pathway thab00750
Class: Metabolism > Metabolism of cofactors and vitamins

Modules complete in this genome
- Pyridoxal phosphate biosynthesis, erythrose-4P => pyridoxal-P (M00124)
